# Degradation of aromatic compounds - Bremerella sp. P1
KEGG pathway brem01220
Organism: Bremerella sp. P1 (Prokaryotes > Bacteria > Planctomycetota > Bremerella)
Derived from the reference map by orthology, which does not show that the pathway is active here.
Class: Pathway map

Microorganisms are known to be capable of degrading diverse chemical substances including man-made chemicals in the environment that are mostly aromatic compounds. This diagram illustrates combination patterns of reaction modules for biodegradation of aromatic compounds, consisting of three main types of ring dihydroxylation modules, followed by meta- or ortho-cleavage modules, together with an optional preprocessing module for converting methyl group to carboxyl group on the aromatic ring.

## Reactions
- 2-Hydroxymuconate <=> gamma-Oxalocrotonate (R03966, EC 5.3.2.6). Catalysed by 4-oxalocrotonate tautomerase: PSR63_15560.
- 2-Hydroxy-5-methyl-cis,cis-muconate <=> 2-Oxo-5-methyl-cis-muconate (R05389, EC 5.3.2.6). Catalysed by 4-oxalocrotonate tautomerase: PSR63_15560.
- trans-Cinnamate => cis-3-(3-Carboxyethenyl)-3,5-cyclohexadiene-1,2-diol. trans-Cinnamate + Oxygen + NADH + H+ <=> cis-3-(3-Carboxyethenyl)-3,5-cyclohexadiene-1,2-diol + NAD+ (R06783, EC 1.14.12.19). Catalysed by 3-phenylpropionate/trans-cinnamate dioxygenase ferredoxin component: PSR63_00225.
- 3,4-Dihydroxybenzoate => 3-Carboxy-cis,cis-muconate. 3,4-Dihydroxybenzoate + Oxygen <=> 3-Carboxy-cis,cis-muconate (R01631, EC 1.13.11.3). Catalysed by protocatechuate 3,4-dioxygenase, beta subunit: PSR63_11120.
- Phenol => 4-Hydroxybenzoate. 4-Hydroxybenzoate <=> Phenol + CO2 (R01238, EC 4.1.1.61). Catalysed by flavin prenyltransferase: PSR63_03835.
- epsilon-Caprolactone => 6-Hydroxyhexanoic acid. epsilon-Caprolactone + H2O <=> 6-Hydroxyhexanoic acid (R03751, EC 3.1.1.17). Catalysed by gluconolactonase: PSR63_17010, PSR63_20240.
- Phenylpropanoate => cis-3-(Carboxy-ethyl)-3,5-cyclo-hexadiene-1,2-diol. Phenylpropanoate + Oxygen + NADH + H+ <=> cis-3-(Carboxy-ethyl)-3,5-cyclo-hexadiene-1,2-diol + NAD+ (R06782, EC 1.14.12.19). Catalysed by 3-phenylpropionate/trans-cinnamate dioxygenase ferredoxin component: PSR63_00225.
- 1-Hydroxymethylnaphthalene => 1-Naphthaldehyde. 1-Hydroxymethylnaphthalene + NAD+ <=> 1-Naphthaldehyde + NADH + H+ (R06917, EC 1.1.1.1). Catalysed by alcohol dehydrogenase, propanol-preferring: PSR63_25030.
- (2-Naphthyl)methanol => 2-Naphthaldehyde. (2-Naphthyl)methanol + NAD+ <=> 2-Naphthaldehyde + NADH + H+ (R06927, EC 1.1.1.1). Catalysed by alcohol dehydrogenase, propanol-preferring: PSR63_25030.
